# Cardiolipin Biosynthesis CL(i-13:0/i-17:0/a-17:0/i-21:0) (SMP0058575, PW059500)

Organism: Homo sapiens
Category: Disease

## Reactions
1. NADH + Dihydroxyacetone phosphate + Hydrogen Ion => NAD + Glycerol 3-phosphate; catalyst: Glycerol-3-phosphate dehydrogenase [NAD(+)], cytoplasmic (GPD1)
2. Isotridecanoyl-CoA + Glycerol 3-phosphate => Coenzyme A + LPA(i-13:0/0:0); catalyst: Glycerol-3-phosphate acyltransferase 1, mitochondrial (GPAM)
3. LPA(i-13:0/0:0) + Isoheptadecanoyl-CoA => Coenzyme A + PA(i-13:0/i-17:0); catalyst: 1-acyl-sn-glycerol-3-phosphate acyltransferase epsilon (AGPAT5)
4. Cytidine triphosphate + PA(i-13:0/i-17:0) => CDP-DG(i-13:0/i-17:0) + Pyrophosphate; catalyst: Phosphatidate cytidylyltransferase 2 (CDS2); EC 2.7.7.41
5. CDP-DG(i-13:0/i-17:0) + Glycerol 3-phosphate => Cytidine monophosphate + PGP(i-13:0/i-17:0); catalyst: CDP-diacylglycerol--glycerol-3-phosphate 3-phosphatidyltransferase, mitochondrial (PGS1); EC 2.7.8.5
6. Water + PGP(i-13:0/i-17:0) => PG(i-13:0/i-17:0) + Phosphate; catalyst: Phosphatidylglycerophosphatase and protein-tyrosine phosphatase 1 (PTPMT1)
7. PG(i-13:0/i-17:0) + CDP-DG(a-17:0/i-21:0) => Cytidine monophosphate + CL(i-13:0/i-17:0/a-17:0/i-21:0); catalyst: Cardiolipin synthase (CRLS1)

## Linked pathways
Glycolysis via Dihydroxyacetone phosphate

## Proteins
Phosphatidate cytidylyltransferase 2 (CDS2, O95674); Cardiolipin synthase (CRLS1, Q9UJA2); CDP-diacylglycerol--glycerol-3-phosphate 3-phosphatidyltransferase, mitochondrial (PGS1, Q32NB8); Glycerol-3-phosphate acyltransferase 1, mitochondrial (GPAM, Q9HCL2); Glycerol-3-phosphate dehydrogenase [NAD(+)], cytoplasmic (GPD1, P21695); Phosphatidylglycerophosphatase and protein-tyrosine phosphatase 1 (PTPMT1, Q8WUK0); 1-acyl-sn-glycerol-3-phosphate acyltransferase epsilon (AGPAT5, Q9NUQ2)

## Metabolites
CDP-DG(a-17:0/i-21:0); CDP-DG(i-13:0/i-17:0); CL(i-13:0/i-17:0/a-17:0/i-21:0); Coenzyme A; Cytidine monophosphate; Cytidine triphosphate; Dihydroxyacetone phosphate; Glycerol 3-phosphate; Hydrogen Ion; Isoheptadecanoyl-CoA; Isotridecanoyl-CoA; LPA(i-13:0/0:0); NAD; NADH; PA(i-13:0/i-17:0); PG(i-13:0/i-17:0); PGP(i-13:0/i-17:0); Phosphate; Pyrophosphate; Water

## Description
Cardiolipin (CL) is an important component of the inner mitochondrial membrane where it constitutes about 20% of the total lipid composition. It is essential for the optimal function of numerous enzymes that are involved in mitochondrial energy metabolism. (Wikipedia) Cardiolipin biosynthesis occurs mainly in the mitochondria, but there also exists an alternative synthesis route for CDP-diacylglycerol that takes place in the endoplasmic reticulum. This second route may supplement this pathway. All membrane-localized enzymes are coloured dark green in the image. First, dihydroxyacetone phosphate (or glycerone phosphate) from glycolysis is used by the cytosolic enzyme glycerol-3-phosphate dehydrogenase [NAD(+)] to synthesize sn-glycerol 3-phosphate. Second, the mitochondrial outer membrane enzyme glycerol-3-phosphate acyltransferase esterifies an acyl-group to the sn-1 position of sn-glycerol 3-phosphate to form 1-acyl-sn-glycerol 3-phosphate (lysophosphatidic acid or LPA). Third, the enzyme 1-acyl-sn-glycerol-3-phosphate acyltransferase converts LPA into phosphatidic acid (PA or 1,2-diacyl-sn-glycerol 3-phosphate) by esterifying an acyl-group to the sn-2 position of the glycerol backbone. PA is then transferred to the inner mitochondrial membrane to continue cardiolipin synthesis. Fourth, magnesium-dependent phosphatidate cytidylyltransferase catalyzes the conversion of PA into CDP-diacylglycerol. Fifth, CDP-diacylglycerol--glycerol-3-phosphate 3-phosphatidyltransferase synthesizes phosphatidylglycerophosphate (PGP). Sixth, phosphatidylglycerophosphatase and protein-tyrosine phosphatase dephosphorylates PGP to form phosphatidylglycerol (PG). Last, cardiolipin synthase catalyzes the synthesis of cardiolipin by transferring a phosphatidyl group from a second CDP-diacylglycerol to PG. It requires a divalent metal cation cofactor. Newly synthesized cardiolipins undergo remodeling, a process carried out by the enzyme tafazzin. A mutated tafazzin gene disrupts this post-synthetic remodeling and causes Barth syndrome (BTHS), an X-linked human disease (PMID: 16973164). BTHS patients seem to lack acyl specificity and consequently, many potential cardiolipin species can exist (PMID: 16226238).

## References
PMID 16678169, PMID 21173190, PMID 22409430, PMID 18238778, PMID 16460752, PMID 24549054, PMID 7772607, PMID 14702039, PMID 17974005